One subsystem of 1522.0 (lanl/friendlyNets), a genome-scale metabolic model of [Clostridium] innocuum: 5 reactions and 10 genes.
The model file names no subsystems; reactions are grouped by the subsystem or pathway that their identifiers have in BiGG, VMH, KEGG or MetaCyc, so a group may be only a fragment of its pathway.

1. (3R)-3-Hydroxybutanoyl-CoA hydro-lyase, EC 4.2.1.55
   (R)-3-Hydroxybutanoyl-CoA <-> Crotonyl-CoA + H2O  (cytosol)
   Genes: QQR26031.1

2. (R)-Glycerate:NAD+ oxidoreductase, EC 1.1.1.60
   NAD + Glycerate <-> Tartronate semialdehyde + NADH + H+  (cytosol)
   Genes: QQR25859.1

3. (R)-Glycerate:NADP+ oxidoreductase, EC 1.1.1.60
   NADP + Glycerate <-> NADPH + H+ + Tartronate semialdehyde  (cytosol)
   Genes: QQR25859.1

4. 4-hydroxy-2-oxoglutarate glyoxylate-lyase (pyruvate-forming), EC 4.1.3.16, 4.1.3.42
   4-Hydroxy-2-oxoglutarate <-> Pyruvate + Glyoxalate  (cytosol)
   Genes: (QQR24786.1 or QQR27794.1 or QQR27559.1 or QQR27800.1 or QQR27814.1 or QQR28390.1 or QQR24605.1) and (QQR24786.1 or QQR27794.1 or QQR27559.1 or QQR27800.1 or QQR27814.1 or QQR28390.1 or QQR24605.1)

5. 2-Phosphoglycolate phosphohydrolase, EC 3.1.3.18
   2-Phosphoglycolate + H2O -> Glycolate + Phosphate  (cytosol)
   Genes: QQR27412.1

Subsystem: Glyoxylate and dicarboxylate metabolism